Carbohydrates and related molecules in Alistipes shahii WAL 8301
Subsystem of EMBL GEMs Alistipes shahii WAL 8301, a genome-scale metabolic model of Alistipes shahii WAL 8301. It holds 3 reactions and 3 genes.
The model file names no subsystems; reactions are grouped by the subsystem or pathway that their identifiers have in BiGG, VMH, KEGG or MetaCyc, so a group may be only a fragment of its pathway.

reaction | equation | compartment | EC | gene rule | PMID
ARABRr: Arabinose reductase | L-Arabinose + H+ + NADPH ⇌ NADP+ + L Arabinitol | cytosol | 1.1.1.2, 1.1.1.21 | NQ492_RS15770 [WP_015546198_1] | -
MLTG6: Maltodextrin glucosidase  dextrin | 2 H2O + Dextrin → 2 D-Glucose | cytosol | - | NQ492_RS02085 [WP_015546287_1] | -
PGMT_B: B phosphoglucomutase | Beta D glucose 6 phosphate ⇌ Beta D Glucose 1 phosphate | cytosol | 5.4.2.6 | pgmB [WP_015545904_1] | -